Pathway: Biosynthesis of amino acids - Methanosarcina siciliae HI350
KEGG pathway msz01230
Organism: Methanosarcina siciliae HI350 (Prokaryotes > Archaea > Methanobacteriota > Methanosarcina)
Genes are placed on KEGG's reference pathway by orthology. The organism may not use every step.
Class: Pathway map

## Valine/isoleucine biosynthesis, pyruvate => valine / 2-oxobutanoate => isoleucine (module M00019, complete in this genome)
1) Pyruvate => (S)-2-Acetolactate. (S)-2-Acetolactate + CO2 <=> 2 Pyruvate (R00226, EC 2.2.1.6). Catalysed by acetolactate synthase I/II/III large subunit: MSSIH_1784, MSSIH_2405, MSSIH_2676, MSSIH_3124; acetolactate synthase I/III small subunit: MSSIH_3123.
2) (S)-2-Acetolactate <=> 3-Hydroxy-3-methyl-2-oxobutanoic acid (R05071, EC 1.1.1.86). Catalysed by ketol-acid reductoisomerase: MSSIH_3122.
3) 3-Hydroxy-3-methyl-2-oxobutanoic acid => (R)-2,3-Dihydroxy-3-methylbutanoate. (R)-2,3-Dihydroxy-3-methylbutanoate + NADP+ <=> 3-Hydroxy-3-methyl-2-oxobutanoic acid + NADPH + H+ (R04440, EC 1.1.1.86). Catalysed by ketol-acid reductoisomerase: MSSIH_3122.
- Alternative to steps 2-3: (S)-2-Acetolactate => (R)-2,3-Dihydroxy-3-methylbutanoate. (R)-2,3-Dihydroxy-3-methylbutanoate + NADP+ <=> (S)-2-Acetolactate + NADPH + H+ (R04439, EC 1.1.1.86). Catalysed by ketol-acid reductoisomerase: MSSIH_3122.
4) (R)-2,3-Dihydroxy-3-methylbutanoate => 3-Methyl-2-oxobutanoic acid. (R)-2,3-Dihydroxy-3-methylbutanoate <=> 3-Methyl-2-oxobutanoic acid + H2O (R04441, EC 4.2.1.9). Catalysed by dihydroxy-acid dehydratase: MSSIH_2173, MSSIH_2231.
5) 3-Methyl-2-oxobutanoic acid <=> L-Valine. L-Valine + 2-Oxoglutarate <=> 3-Methyl-2-oxobutanoic acid + L-Glutamate (R01214, EC 2.6.1.42). Catalysed by branched-chain amino acid aminotransferase: MSSIH_3570.
6) New starting compound: 2-Oxobutanoate => (S)-2-Aceto-2-hydroxybutanoate. Pyruvate + 2-Oxobutanoate <=> (S)-2-Aceto-2-hydroxybutanoate + CO2 (R08648, EC 2.2.1.6). Catalysed by acetolactate synthase I/II/III large subunit: MSSIH_1784, MSSIH_2405, MSSIH_2676, MSSIH_3124; acetolactate synthase I/III small subunit: MSSIH_3123.
7) (S)-2-Aceto-2-hydroxybutanoate <=> (R)-3-Hydroxy-3-methyl-2-oxopentanoate (R05069, EC 1.1.1.86). Catalysed by ketol-acid reductoisomerase: MSSIH_3122.
8) (R)-3-Hydroxy-3-methyl-2-oxopentanoate => (R)-2,3-Dihydroxy-3-methylpentanoate. (R)-2,3-Dihydroxy-3-methylpentanoate + NADP+ <=> (R)-3-Hydroxy-3-methyl-2-oxopentanoate + NADPH + H+ (R05068, EC 1.1.1.86). Catalysed by ketol-acid reductoisomerase: MSSIH_3122.
9) (R)-2,3-Dihydroxy-3-methylpentanoate => (S)-3-Methyl-2-oxopentanoic acid. (R)-2,3-Dihydroxy-3-methylpentanoate <=> (S)-3-Methyl-2-oxopentanoic acid + H2O (R05070, EC 4.2.1.9). Catalysed by dihydroxy-acid dehydratase: MSSIH_2173, MSSIH_2231.
10) (S)-3-Methyl-2-oxopentanoic acid <=> L-Isoleucine. L-Isoleucine + 2-Oxoglutarate <=> (S)-3-Methyl-2-oxopentanoic acid + L-Glutamate (R02199, EC 2.6.1.42). Catalysed by branched-chain amino acid aminotransferase: MSSIH_3570.

## Glycolysis, core module involving three-carbon compounds (module M00002, complete in this genome)
1) Glycerone phosphate <=> D-Glyceraldehyde 3-phosphate. D-Glyceraldehyde 3-phosphate <=> Glycerone phosphate (R01015, EC 5.3.1.1). Catalysed by triosephosphate isomerase (TIM): MSSIH_0040.
2) D-Glyceraldehyde 3-phosphate <=> 3-Phospho-D-glyceroyl phosphate. D-Glyceraldehyde 3-phosphate + Orthophosphate + NAD+ <=> 3-Phospho-D-glyceroyl phosphate + NADH + H+ (R01061, EC 1.2.1.59). Catalysed by glyceraldehyde-3-phosphate dehydrogenase (NAD(P)+) (phosphorylating): MSSIH_2160, MSSIH_2980. Alternatively: D-Glyceraldehyde 3-phosphate + Orthophosphate + NADP+ <=> 3-Phospho-D-glyceroyl phosphate + NADPH + H+ (R01063, EC 1.2.1.59). Catalysed by glyceraldehyde-3-phosphate dehydrogenase (NAD(P)+) (phosphorylating): MSSIH_2160, MSSIH_2980.
3) 3-Phospho-D-glyceroyl phosphate <=> 3-Phospho-D-glycerate. ATP + 3-Phospho-D-glycerate <=> ADP + 3-Phospho-D-glyceroyl phosphate (R01512, EC 2.7.2.3). Catalysed by phosphoglycerate kinase: MSSIH_1007.
4) 3-Phospho-D-glycerate <=> 2-Phospho-D-glycerate. 2-Phospho-D-glycerate <=> 3-Phospho-D-glycerate (R01518, EC 5.4.2.11, 5.4.2.12). Catalysed by 2,3-bisphosphoglycerate-dependent phosphoglycerate mutase: MSSIH_2078; 2,3-bisphosphoglycerate-independent phosphoglycerate mutase: MSSIH_3277; 2,3-bisphosphoglycerate-independent phosphoglycerate mutase: MSSIH_0100, MSSIH_1527.
5) 2-Phospho-D-glycerate <=> Phosphoenolpyruvate. 2-Phospho-D-glycerate <=> Phosphoenolpyruvate + H2O (R00658, EC 4.2.1.11). Catalysed by enolase 1/2/3: MSSIH_1595.
6) Phosphoenolpyruvate => Pyruvate. ATP + Pyruvate <=> ADP + Phosphoenolpyruvate (R00200, EC 2.7.1.40). Catalysed by pyruvate kinase: MSSIH_3165.

## Tryptophan biosynthesis, chorismate => tryptophan (module M00023, complete in this genome)
1) Chorismate => Anthranilate. Chorismate + Ammonia <=> Anthranilate + Pyruvate + H2O (R00985, EC 4.1.3.27). Catalysed by anthranilate synthase component I: MSSIH_1610; anthranilate synthase component II: MSSIH_1611. Alternatively: Chorismate + L-Glutamine <=> Anthranilate + Pyruvate + L-Glutamate (R00986, EC 4.1.3.27). Catalysed by anthranilate synthase component I: MSSIH_1610; anthranilate synthase component II: MSSIH_1611.
2) Anthranilate => N-(5-Phospho-D-ribosyl)anthranilate. N-(5-Phospho-D-ribosyl)anthranilate + Diphosphate <=> Anthranilate + 5-Phospho-alpha-D-ribose 1-diphosphate (R01073, EC 2.4.2.18). Catalysed by anthranilate phosphoribosyltransferase: MSSIH_1608.
3) N-(5-Phospho-D-ribosyl)anthranilate <=> 1-(2-Carboxyphenylamino)-1-deoxy-D-ribulose 5-phosphate (R03509, EC 5.3.1.24). Catalysed by phosphoribosylanthranilate isomerase: MSSIH_1609.
4) 1-(2-Carboxyphenylamino)-1-deoxy-D-ribulose 5-phosphate => Indoleglycerol phosphate. 1-(2-Carboxyphenylamino)-1-deoxy-D-ribulose 5-phosphate <=> Indoleglycerol phosphate + CO2 + H2O (R03508, EC 4.1.1.48). Catalysed by indole-3-glycerol phosphate synthase: MSSIH_1605.
5) Indoleglycerol phosphate => L-Tryptophan. L-Serine + Indoleglycerol phosphate <=> L-Tryptophan + D-Glyceraldehyde 3-phosphate + H2O (R02722, EC 4.2.1.20). Catalysed by tryptophan synthase alpha chain: MSSIH_1607; tryptophan synthase beta chain: MSSIH_1606; tryptophan synthase beta chain: MSSIH_1069.

## Ornithine biosynthesis, glutamate => ornithine (module M00028, complete in this genome)
1) L-Glutamate => N-Acetyl-L-glutamate. Acetyl-CoA + L-Glutamate <=> CoA + N-Acetyl-L-glutamate (R00259, EC 2.3.1.1). Catalysed by amino-acid N-acetyltransferase: MSSIH_0194, MSSIH_3561; glutamate N-acetyltransferase / amino-acid N-acetyltransferase: MSSIH_0991.
2) N-Acetyl-L-glutamate => N-Acetyl-L-glutamate 5-phosphate. ATP + N-Acetyl-L-glutamate <=> ADP + N-Acetyl-L-glutamate 5-phosphate (R02649, EC 2.7.2.8). Catalysed by acetylglutamate kinase: MSSIH_3789.
3) N-Acetyl-L-glutamate 5-phosphate => N-Acetyl-L-glutamate 5-semialdehyde. N-Acetyl-L-glutamate 5-semialdehyde + Orthophosphate + NADP+ <=> N-Acetyl-L-glutamate 5-phosphate + NADPH + H+ (R03443, EC 1.2.1.38). Catalysed by N-acetyl-gamma-glutamyl-phosphate reductase: MSSIH_0993.
4) N-Acetyl-L-glutamate 5-semialdehyde => N-Acetylornithine. N-Acetylornithine + 2-Oxoglutarate <=> N-Acetyl-L-glutamate 5-semialdehyde + L-Glutamate (R02283, EC 2.6.1.11). Catalysed by acetylornithine/N-succinyldiaminopimelate aminotransferase: MSSIH_0087, MSSIH_3892.
5) N-Acetylornithine => L-Ornithine. N-Acetylornithine + L-Glutamate <=> L-Ornithine + N-Acetyl-L-glutamate (R02282, EC 2.3.1.35). Catalysed by glutamate N-acetyltransferase / amino-acid N-acetyltransferase: MSSIH_0991.

## Serine biosynthesis, glycerate-3P => serine (module M00020, complete in this genome)
1) 3-Phospho-D-glycerate <=> 3-Phosphonooxypyruvate. 3-Phospho-D-glycerate + NAD+ <=> 3-Phosphonooxypyruvate + NADH + H+ (R01513, EC 1.1.1.95). Catalysed by D-3-phosphoglycerate dehydrogenase / 2-oxoglutarate reductase: MSSIH_0484.
2) 3-Phosphonooxypyruvate <=> O-Phospho-L-serine. O-Phospho-L-serine + 2-Oxoglutarate <=> 3-Phosphonooxypyruvate + L-Glutamate (R04173, EC 2.6.1.52). Catalysed by phosphoserine aminotransferase: MSSIH_2107.
3) O-Phospho-L-serine => L-Serine. O-Phospho-L-serine + H2O <=> L-Serine + Orthophosphate (R00582, EC 3.1.3.3). Catalysed by phosphoserine phosphatase: MSSIH_3646.

## Citrate cycle, first carbon oxidation, oxaloacetate => 2-oxoglutarate (module M00010, complete in this genome)
1) Oxaloacetate + Acetyl-CoA => Citrate. Citrate + CoA <=> Acetyl-CoA + H2O + Oxaloacetate (R00351, EC 2.3.3.1, 2.3.3.3). Catalysed by citrate synthase: MSSIH_0202; citrate (Re)-synthase: MSSIH_3354.
2) Citrate => Isocitrate. Citrate <=> cis-Aconitate + H2O (R01325, EC 4.2.1.3). Catalysed by aconitate hydratase: MSSIH_0203. Then: Isocitrate <=> cis-Aconitate + H2O (R01900, EC 4.2.1.3). Catalysed by aconitate hydratase: MSSIH_0203. Alternatively: Citrate <=> Isocitrate (R01324, EC 4.2.1.3). Catalysed by aconitate hydratase: MSSIH_0203.
3) Isocitrate => 2-Oxoglutarate. Isocitrate + NAD+ <=> 2-Oxoglutarate + CO2 + NADH + H+ (R00709, EC 1.1.1.41). Catalysed by isocitrate dehydrogenase (NAD+): MSSIH_3353.

## Proline biosynthesis, glutamate => proline (module M00015, complete in this genome)
1) L-Glutamate => L-Glutamyl 5-phosphate. ATP + L-Glutamate <=> ADP + L-Glutamyl 5-phosphate (R00239, EC 2.7.2.11). Catalysed by glutamate 5-kinase: MSSIH_1864, MSSIH_3483.
2) L-Glutamyl 5-phosphate => L-Glutamate 5-semialdehyde. L-Glutamate 5-semialdehyde + Orthophosphate + NADP+ <=> L-Glutamyl 5-phosphate + NADPH + H+ (R03313, EC 1.2.1.41). Catalysed by glutamate-5-semialdehyde dehydrogenase: MSSIH_3484.
3) L-Glutamate 5-semialdehyde => (S)-1-Pyrroline-5-carboxylate. L-Glutamate 5-semialdehyde <=> (S)-1-Pyrroline-5-carboxylate + H2O (R03314). Non-enzymatic.
4) (S)-1-Pyrroline-5-carboxylate => L-Proline. L-Proline + NADP+ <=> (S)-1-Pyrroline-5-carboxylate + NADPH + H+ (R01251, EC 1.5.1.2). Catalysed by pyrroline-5-carboxylate reductase: MSSIH_3482.

## Isoleucine biosynthesis, pyruvate => 2-oxobutanoate (module M00535, complete in this genome)
1) Pyruvate => (R)-2-Methylmalate. Acetyl-CoA + Pyruvate + H2O <=> (R)-2-Methylmalate + CoA (R07399, EC 2.3.3.21). Catalysed by (R)-citramalate synthase: MSSIH_3125.
2) (R)-2-Methylmalate => 2-Methylmaleate. (R)-2-Methylmalate <=> 2-Methylmaleate + H2O (R03896, EC 4.2.1.35). Catalysed by 3-isopropylmalate/(R)-2-methylmalate dehydratase large subunit: MSSIH_1562; 3-isopropylmalate/(R)-2-methylmalate dehydratase small subunit: MSSIH_0162.
3) 2-Methylmaleate => D-erythro-3-Methylmalate. 2-Methylmaleate + H2O <=> D-erythro-3-Methylmalate (R03898, EC 4.2.1.35). Catalysed by 3-isopropylmalate/(R)-2-methylmalate dehydratase large subunit: MSSIH_1562; 3-isopropylmalate/(R)-2-methylmalate dehydratase small subunit: MSSIH_0162.
4) D-erythro-3-Methylmalate => 2-Oxobutanoate. Reaction R00994. No gene is listed for this step.

## Pentose phosphate pathway, archaea, fructose-6P => ribose-5P (module M00580, complete in this genome)
1) D-Fructose 6-phosphate <=> D-arabino-Hex-3-ulose 6-phosphate. D-arabino-Hex-3-ulose 6-phosphate <=> D-Fructose 6-phosphate (R05339, EC 5.3.1.27). Catalysed by 6-phospho-3-hexuloisomerase: MSSIH_1568; 3-hexulose-6-phosphate synthase / 6-phospho-3-hexuloisomerase: MSSIH_3802.
2) D-arabino-Hex-3-ulose 6-phosphate <=> D-Ribulose 5-phosphate. D-Ribulose 5-phosphate + Formaldehyde <=> D-arabino-Hex-3-ulose 6-phosphate (R05338, EC 4.1.2.43). Catalysed by bifunctional enzyme Fae/Hps: MSSIH_0039; 3-hexulose-6-phosphate synthase / 6-phospho-3-hexuloisomerase: MSSIH_3802.
3) D-Ribulose 5-phosphate <=> D-Ribose 5-phosphate. D-Ribose 5-phosphate <=> D-Ribulose 5-phosphate (R01056, EC 5.3.1.6). Catalysed by ribose 5-phosphate isomerase A: MSSIH_1440.

## Arginine biosynthesis, ornithine => arginine (module M00844, complete in this genome)
1) Carbamoyl phosphate + L-Ornithine => L-Citrulline. Carbamoyl phosphate + L-Ornithine <=> Orthophosphate + L-Citrulline (R01398, EC 2.1.3.3). Catalysed by ornithine carbamoyltransferase: MSSIH_1209.
2) L-Citrulline + L-Aspartate => N-(L-Arginino)succinate. ATP + L-Citrulline + L-Aspartate <=> AMP + Diphosphate + N-(L-Arginino)succinate (R01954, EC 6.3.4.5). Catalysed by argininosuccinate synthase: MSSIH_2358.
3) N-(L-Arginino)succinate => L-Arginine + Fumarate. N-(L-Arginino)succinate <=> Fumarate + L-Arginine (R01086, EC 4.3.2.1). Catalysed by argininosuccinate lyase: MSSIH_2338.

## Cysteine biosynthesis, serine => cysteine (module M00021, complete in this genome)
1) L-Serine => O-Acetyl-L-serine. L-Serine + Acetyl-CoA <=> O-Acetyl-L-serine + CoA (R00586, EC 2.3.1.30). Catalysed by serine O-acetyltransferase: MSSIH_1437, MSSIH_1637, MSSIH_2032.
2) O-Acetyl-L-serine + Hydrogen sulfide => L-Cysteine. O-Acetyl-L-serine + Hydrogen sulfide <=> L-Cysteine + Acetate (R00897, EC 2.5.1.47). Catalysed by cysteine synthase: MSSIH_1438.

## Lysine biosynthesis, DAP aminotransferase pathway, aspartate => lysine (module M00527, partly present)
1) L-Aspartate => 4-Phospho-L-aspartate. ATP + L-Aspartate <=> ADP + 4-Phospho-L-aspartate (R00480, EC 2.7.2.4). Catalysed by aspartate kinase: MSSIH_0099.
2) 4-Phospho-L-aspartate => L-Aspartate 4-semialdehyde. L-Aspartate 4-semialdehyde + Orthophosphate + NADP+ <=> 4-Phospho-L-aspartate + NADPH + H+ (R02291, EC 1.2.1.11). Catalysed by aspartate-semialdehyde dehydrogenase: MSSIH_0352.
3) L-Aspartate 4-semialdehyde => (2S,4S)-4-Hydroxy-2,3,4,5-tetrahydrodipicolinate. L-Aspartate 4-semialdehyde + Pyruvate <=> (2S,4S)-4-Hydroxy-2,3,4,5-tetrahydrodipicolinate + H2O (R10147, EC 4.3.3.7). Catalysed by 4-hydroxy-tetrahydrodipicolinate synthase: MSSIH_3719.
4) (2S,4S)-4-Hydroxy-2,3,4,5-tetrahydrodipicolinate => 2,3,4,5-Tetrahydrodipicolinate. 2,3,4,5-Tetrahydrodipicolinate + NAD+ + H2O <=> (2S,4S)-4-Hydroxy-2,3,4,5-tetrahydrodipicolinate + NADH + H+ (R04198, EC 1.17.1.8). Catalysed by 4-hydroxy-tetrahydrodipicolinate reductase: MSSIH_3720. Alternatively: 2,3,4,5-Tetrahydrodipicolinate + NADP+ + H2O <=> (2S,4S)-4-Hydroxy-2,3,4,5-tetrahydrodipicolinate + NADPH + H+ (R04199, EC 1.17.1.8). Catalysed by 4-hydroxy-tetrahydrodipicolinate reductase: MSSIH_3720.
5) 2,3,4,5-Tetrahydrodipicolinate => LL-2,6-Diaminoheptanedioate. LL-2,6-Diaminoheptanedioate + 2-Oxoglutarate <=> 2,3,4,5-Tetrahydrodipicolinate + L-Glutamate + H2O (R07613, EC 2.6.1.83). Catalysed by LL-diaminopimelate aminotransferase: MSSIH_1130.
6) LL-2,6-Diaminoheptanedioate => meso-2,6-Diaminoheptanedioate. Reaction R02735. No gene is listed for this step.
7) meso-2,6-Diaminoheptanedioate => L-Lysine. meso-2,6-Diaminoheptanedioate <=> L-Lysine + CO2 (R00451, EC 4.1.1.20). Catalysed by diaminopimelate decarboxylase: MSSIH_0617.

## Histidine biosynthesis, PRPP => histidine (module M00026, partly present)
1) 5-Phospho-alpha-D-ribose 1-diphosphate => 1-(5-Phospho-D-ribosyl)-ATP. 1-(5-Phospho-D-ribosyl)-ATP + Diphosphate <=> ATP + 5-Phospho-alpha-D-ribose 1-diphosphate (R01071, EC 2.4.2.17). Catalysed by ATP phosphoribosyltransferase: MSSIH_0176.
2) 1-(5-Phospho-D-ribosyl)-ATP => Phosphoribosyl-AMP. 1-(5-Phospho-D-ribosyl)-ATP + H2O <=> Phosphoribosyl-AMP + Diphosphate (R04035, EC 3.6.1.31). Catalysed by phosphoribosyl-ATP pyrophosphohydrolase: MSSIH_1563.
3) Phosphoribosyl-AMP => 5-(5-Phospho-D-ribosylaminoformimino)-1-(5-phosphoribosyl)-imidazole-4-carboxamide. Phosphoribosyl-AMP + H2O <=> 5-(5-Phospho-D-ribosylaminoformimino)-1-(5-phosphoribosyl)-imidazole-4-carboxamide (R04037, EC 3.5.4.19). Catalysed by phosphoribosyl-AMP cyclohydrolase: MSSIH_0775.
4) 5-(5-Phospho-D-ribosylaminoformimino)-1-(5-phosphoribosyl)-imidazole-4-carboxamide <=> N-(5'-Phospho-D-1'-ribulosylformimino)-5-amino-1-(5''-phospho-D-ribosyl)-4-imidazolecarboxamide (R04640, EC 5.3.1.16). Catalysed by phosphoribosylformimino-5-aminoimidazole carboxamide ribotide isomerase: MSSIH_0177, MSSIH_3652.
5) N-(5'-Phospho-D-1'-ribulosylformimino)-5-amino-1-(5''-phospho-D-ribosyl)-4-imidazolecarboxamide => D-erythro-1-(Imidazol-4-yl)glycerol 3-phosphate. N-(5'-Phospho-D-1'-ribulosylformimino)-5-amino-1-(5''-phospho-D-ribosyl)-4-imidazolecarboxamide + L-Glutamine <=> D-erythro-1-(Imidazol-4-yl)glycerol 3-phosphate + 1-(5'-Phosphoribosyl)-5-amino-4-imidazolecarboxamide + L-Glutamate (R04558, EC 4.3.2.10). Catalysed by imidazole glycerol-phosphate synthase subunit HisF: MSSIH_0440; imidazole glycerol-phosphate synthase subunit HisH: MSSIH_0780.
6) D-erythro-1-(Imidazol-4-yl)glycerol 3-phosphate => 3-(Imidazol-4-yl)-2-oxopropyl phosphate. D-erythro-1-(Imidazol-4-yl)glycerol 3-phosphate <=> 3-(Imidazol-4-yl)-2-oxopropyl phosphate + H2O (R03457, EC 4.2.1.19). Catalysed by imidazoleglycerol-phosphate dehydratase: MSSIH_0178.
7) 3-(Imidazol-4-yl)-2-oxopropyl phosphate => L-Histidinol phosphate. L-Histidinol phosphate + 2-Oxoglutarate <=> 3-(Imidazol-4-yl)-2-oxopropyl phosphate + L-Glutamate (R03243, EC 2.6.1.9). Catalysed by histidinol-phosphate aminotransferase: MSSIH_0086.
8) L-Histidinol phosphate => L-Histidinol. Reaction R03013. No gene is listed for this step.
9) L-Histidinol => L-Histidinal. L-Histidinol + NAD+ <=> L-Histidinal + NADH + H+ (R03012, EC 1.1.1.23). Catalysed by histidinol dehydrogenase: MSSIH_1066.
10) L-Histidinal => L-Histidine. L-Histidinal + H2O + NAD+ <=> L-Histidine + NADH + H+ (R01163, EC 1.1.1.23). Catalysed by histidinol dehydrogenase: MSSIH_1066.

## Shikimate pathway, phosphoenolpyruvate + erythrose-4P => chorismate (module M00022, partly present)
1) Phosphoenolpyruvate + D-Erythrose 4-phosphate => 2-Dehydro-3-deoxy-D-arabino-heptonate 7-phosphate. Phosphoenolpyruvate + D-Erythrose 4-phosphate + H2O <=> 2-Dehydro-3-deoxy-D-arabino-heptonate 7-phosphate + Orthophosphate (R01826, EC 2.5.1.54). Catalysed by 3-deoxy-7-phosphoheptulonate synthase: MSSIH_1263.
2) 2-Dehydro-3-deoxy-D-arabino-heptonate 7-phosphate => 3-Dehydroquinate. Reaction R03083. No gene is listed for this step.
3) 3-Dehydroquinate => 3-Dehydroshikimate. 3-Dehydroquinate <=> 3-Dehydroshikimate + H2O (R03084, EC 4.2.1.10). Catalysed by 3-dehydroquinate dehydratase I: MSSIH_0053.
4) 3-Dehydroshikimate => Shikimate. Shikimate + NADP+ <=> 3-Dehydroshikimate + NADPH + H+ (R02413, EC 1.1.1.25). Catalysed by shikimate dehydrogenase: MSSIH_0052.
5) Shikimate => Shikimate 3-phosphate. ATP + Shikimate <=> ADP + Shikimate 3-phosphate (R02412, EC 2.7.1.71). Catalysed by shikimate kinase: MSSIH_1573, MSSIH_2780.
6) Shikimate 3-phosphate => 5-O-(1-Carboxyvinyl)-3-phosphoshikimate. Phosphoenolpyruvate + Shikimate 3-phosphate <=> Orthophosphate + 5-O-(1-Carboxyvinyl)-3-phosphoshikimate (R03460, EC 2.5.1.19). Catalysed by 3-phosphoshikimate 1-carboxyvinyltransferase: MSSIH_3761.
7) 5-O-(1-Carboxyvinyl)-3-phosphoshikimate => Chorismate. 5-O-(1-Carboxyvinyl)-3-phosphoshikimate <=> Chorismate + Orthophosphate (R01714, EC 4.2.3.5). Catalysed by chorismate synthase: MSSIH_0448.

## Methionine biosynthesis, aspartate => homoserine => methionine (module M00017, partly present)
1) L-Aspartate => 4-Phospho-L-aspartate. Reaction R00480 (MSSIH_0099), as in step 1 of module M00527.
2) 4-Phospho-L-aspartate => L-Aspartate 4-semialdehyde. Reaction R02291 (MSSIH_0352), as in step 2 of module M00527.
3) L-Aspartate 4-semialdehyde => L-Homoserine. L-Homoserine + NAD+ <=> L-Aspartate 4-semialdehyde + NADH + H+ (R01773, EC 1.1.1.3). Catalysed by homoserine dehydrogenase: MSSIH_2735. Alternatively: L-Homoserine + NADP+ <=> L-Aspartate 4-semialdehyde + NADPH + H+ (R01775, EC 1.1.1.3). Catalysed by homoserine dehydrogenase: MSSIH_2735.
4) L-Homoserine => O-Succinyl-L-homoserine. Succinyl-CoA + L-Homoserine <=> CoA + O-Succinyl-L-homoserine (R01777, EC 2.3.1.46). Catalysed by homoserine O-acetyltransferase/O-succinyltransferase: MSSIH_2346.
5) O-Succinyl-L-homoserine => L-Cystathionine. Reaction R03260. No gene is listed for this step.
6) From the product of step 3: L-Homoserine => O-Phospho-L-homoserine. Reaction R01771. No gene is listed for this step.
7) O-Phospho-L-homoserine => L-Cystathionine. Reaction R13363. No gene is listed for this step.
8) L-Cystathionine => L-Homocysteine. Reaction R01286. No gene is listed for this step.
9) L-Homocysteine => L-Methionine. 5-Methyltetrahydropteroyltri-L-glutamate + L-Homocysteine <=> Tetrahydropteroyltri-L-glutamate + L-Methionine (R04405, EC 2.1.1.14). Catalysed by 5-methyltetrahydropteroyltriglutamate--homocysteine methyltransferase: MSSIH_0972, MSSIH_3867, MSSIH_3868.

## Phenylalanine biosynthesis, chorismate => phenylpyruvate => phenylalanine (module M00024, partly present)
1) Chorismate <=> Prephenate (R01715, EC 5.4.99.5). Catalysed by chorismate mutase: MSSIH_1574.
2) Prephenate => Phenylpyruvate. Prephenate <=> Phenylpyruvate + H2O + CO2 (R01373, EC 4.2.1.51). Catalysed by prephenate dehydratase: MSSIH_2588.
3) Phenylpyruvate => L-Phenylalanine. L-Phenylalanine + 2-Oxoglutarate <=> Phenylpyruvate + L-Glutamate (R00694, EC 2.6.1.1, 2.6.1.9). Catalysed by aspartate aminotransferase: MSSIH_1567, MSSIH_1747; histidinol-phosphate aminotransferase: MSSIH_0086.

## Tyrosine biosynthesis, chorismate => HPP => tyrosine (module M00025, partly present)
1) Chorismate => Prephenate. Reaction R01715 (MSSIH_1574), as in step 1 of module M00024.
2) Prephenate => 3-(4-Hydroxyphenyl)pyruvate. Prephenate + NAD+ <=> 3-(4-Hydroxyphenyl)pyruvate + CO2 + NADH + H+ (R01728, EC 1.3.1.12). Catalysed by prephenate dehydrogenase: MSSIH_0051.
3) 3-(4-Hydroxyphenyl)pyruvate => L-Tyrosine. L-Tyrosine + 2-Oxoglutarate <=> 3-(4-Hydroxyphenyl)pyruvate + L-Glutamate (R00734, EC 2.6.1.1, 2.6.1.9). Catalysed by aspartate aminotransferase: MSSIH_1567, MSSIH_1747; histidinol-phosphate aminotransferase: MSSIH_0086.

## Further reactions
- N-Succinyl-2-L-amino-6-oxoheptanedioate => N-Succinyl-LL-2,6-diaminoheptanedioate. N-Succinyl-LL-2,6-diaminoheptanedioate + 2-Oxoglutarate <=> N-Succinyl-2-L-amino-6-oxoheptanedioate + L-Glutamate (R04475, EC 2.6.1.17). Catalysed by acetylornithine/N-succinyldiaminopimelate aminotransferase: MSSIH_0087, MSSIH_3892.
- L-Methionine => S-Adenosyl-L-methionine. Orthophosphate + Diphosphate + S-Adenosyl-L-methionine <=> ATP + L-Methionine + H2O (R00177, EC 2.5.1.6). Catalysed by S-adenosylmethionine synthetase: MSSIH_0175, MSSIH_0824.
- 2-Oxoglutarate + Acetyl-CoA => (R)-2-Hydroxybutane-1,2,4-tricarboxylate. Acetyl-CoA + H2O + 2-Oxoglutarate <=> (R)-2-Hydroxybutane-1,2,4-tricarboxylate + CoA (R00271, EC 2.3.3.14). Catalysed by methanogen homocitrate synthase: MSSIH_2157.
- (R)-2-Hydroxybutane-1,2,4-tricarboxylate => (Z)-But-1-ene-1,2,4-tricarboxylate. (R)-2-Hydroxybutane-1,2,4-tricarboxylate <=> (Z)-But-1-ene-1,2,4-tricarboxylate + H2O (R03444, EC 4.2.1.114). Catalysed by methanogen homoaconitase large subunit: MSSIH_2594; methanogen homoaconitase small subunit: MSSIH_2894, MSSIH_3101.
- (Z)-But-1-ene-1,2,4-tricarboxylate => Homoisocitrate. Homoisocitrate <=> (Z)-But-1-ene-1,2,4-tricarboxylate + H2O (R04371, EC 4.2.1.114). Catalysed by methanogen homoaconitase large subunit: MSSIH_2594; methanogen homoaconitase small subunit: MSSIH_2894, MSSIH_3101.
- (R)-2-Hydroxybutane-1,2,4-tricarboxylate <=> Homoisocitrate (R09720, EC 4.2.1.114). Catalysed by methanogen homoaconitase large subunit: MSSIH_2594; methanogen homoaconitase small subunit: MSSIH_2894, MSSIH_3101.
- Homoisocitrate => 2-Oxoadipate. Homoisocitrate + NAD+ <=> 2-Oxoadipate + CO2 + NADH + H+ (R01934, EC 1.1.1.87). Catalysed by methanogen homoisocitrate dehydrogenase: MSSIH_3098.
- O-Phospho-L-homoserine => L-Threonine. O-Phospho-L-homoserine + H2O <=> L-Threonine + Orthophosphate (R01466, EC 4.2.3.1). Catalysed by threonine synthase: MSSIH_1180.
- D-Fructose 1,6-bisphosphate <=> D-Glyceraldehyde 3-phosphate. D-Fructose 1,6-bisphosphate <=> Glycerone phosphate + D-Glyceraldehyde 3-phosphate (R01068, EC 4.1.2.13). Catalysed by fructose-bisphosphate aldolase / 6-deoxy-5-ketofructose 1-phosphate synthase: MSSIH_3164; fructose-bisphosphate aldolase / 2-amino-3,7-dideoxy-D-threo-hept-6-ulosonate synthase: MSSIH_0055, MSSIH_0359.
- L-Arogenate => L-Phenylalanine. L-Arogenate <=> L-Phenylalanine + H2O + CO2 (R00691, EC 4.2.1.51). Catalysed by prephenate dehydratase: MSSIH_2588.
- D-Ribose 5-phosphate => 5-Phospho-alpha-D-ribose 1-diphosphate. ATP + D-Ribose 5-phosphate <=> AMP + 5-Phospho-alpha-D-ribose 1-diphosphate (R01049, EC 2.7.6.1). Catalysed by ribose-phosphate pyrophosphokinase: MSSIH_2843.
- Pyruvate => Oxaloacetate. ATP + Pyruvate + HCO3- <=> ADP + Orthophosphate + Oxaloacetate (R00344, EC 6.4.1.1). Catalysed by pyruvate carboxylase subunit A: MSSIH_0562; pyruvate carboxylase subunit B: MSSIH_0561.
- 3-Methyl-2-oxobutanoic acid => alpha-Isopropylmalate. alpha-Isopropylmalate + CoA <=> Acetyl-CoA + 3-Methyl-2-oxobutanoic acid + H2O (R01213, EC 2.3.3.13). Catalysed by 2-isopropylmalate synthase: MSSIH_0036.
- alpha-Isopropylmalate => (2R,3S)-3-Isopropylmalate. (2R,3S)-3-Isopropylmalate <=> alpha-Isopropylmalate (R10170, EC 4.2.1.33). Catalysed by 3-isopropylmalate/(R)-2-methylmalate dehydratase large subunit: MSSIH_1562; 3-isopropylmalate/(R)-2-methylmalate dehydratase small subunit: MSSIH_0162.
- L-Aspartate <=> Oxaloacetate. L-Aspartate + 2-Oxoglutarate <=> Oxaloacetate + L-Glutamate (R00355, EC 2.6.1.1). Catalysed by aspartate aminotransferase: MSSIH_1567, MSSIH_1747.
- L-Aspartate => L-Asparagine. ATP + L-Aspartate + L-Glutamine + H2O <=> AMP + Diphosphate + L-Asparagine + L-Glutamate (R00578, EC 6.3.5.4). Catalysed by asparagine synthase (glutamine-hydrolysing): MSSIH_1776.
- L-Glutamate => L-Glutamine. ATP + L-Glutamate + Ammonia <=> ADP + Orthophosphate + L-Glutamine (R00253, EC 6.3.1.2). Catalysed by glutamine synthetase: MSSIH_1398, MSSIH_3398.
- L-Glutamine => L-Glutamate. 2 L-Glutamate + NADP+ <=> L-Glutamine + 2-Oxoglutarate + NADPH + H+ (R00114, EC 1.4.1.13). Catalysed by glutamate synthase (NADPH) small chain: MSSIH_3119.
- Glycine <=> L-Serine. 5,10-Methylenetetrahydrofolate + Glycine + H2O <=> Tetrahydrofolate + L-Serine (R00945, EC 2.1.2.1). Catalysed by glycine hydroxymethyltransferase: MSSIH_1050.
- D-Fructose 6-phosphate <=> D-Fructose 1,6-bisphosphate. ADP + D-Fructose 6-phosphate <=> AMP + D-Fructose 1,6-bisphosphate (R05805, EC 2.7.1.146). Catalysed by ADP-dependent phosphofructokinase/glucokinase: MSSIH_0989, MSSIH_0990.
- (S)-1-Pyrroline-5-carboxylate => L-Proline. L-Proline + NAD+ <=> (S)-1-Pyrroline-5-carboxylate + NADH + H+ (R01248, EC 1.5.1.2). Catalysed by pyrroline-5-carboxylate reductase: MSSIH_3482.
- O-Phospho-L-serine => L-Cysteine. O-Phospho-L-serine + Hydrogen sulfide <=> L-Cysteine + Orthophosphate (R07274, EC 2.5.1.47). Catalysed by cysteine synthase: MSSIH_1438.
- L-Histidinol => L-Histidine. L-Histidinol + 2 NAD+ + H2O <=> L-Histidine + 2 NADH + 2 H+ (R01158, EC 1.1.1.23). Catalysed by histidinol dehydrogenase: MSSIH_1066.
- L-Leucine <=> 4-Methyl-2-oxopentanoate. L-Leucine + 2-Oxoglutarate <=> 4-Methyl-2-oxopentanoate + L-Glutamate (R01090, EC 2.6.1.42). Catalysed by branched-chain amino acid aminotransferase: MSSIH_3570.

## Modules complete in this genome
- Valine/isoleucine biosynthesis, pyruvate => valine / 2-oxobutanoate => isoleucine (M00019)
- Serine biosynthesis, glycerate-3P => serine (M00020)
- Cysteine biosynthesis, serine => cysteine (M00021)
- Tryptophan biosynthesis, chorismate => tryptophan (M00023)
- Ornithine biosynthesis, glutamate => ornithine (M00028)
- Citrate cycle, first carbon oxidation, oxaloacetate => 2-oxoglutarate (M00010)
- Glycolysis, core module involving three-carbon compounds (M00002)
- PRPP biosynthesis, ribose-5P => PRPP (M00005)
- Proline biosynthesis, glutamate => proline (M00015)
- Isoleucine biosynthesis, pyruvate => 2-oxobutanoate (M00535)
- 2-Oxocarboxylic acid chain extension, 2-oxoglutarate => 2-oxoadipate => 2-oxopimelate => 2-oxosuberate (M00608)
- Pentose phosphate pathway, archaea, fructose-6P => ribose-5P (M00580)
- Leucine biosynthesis, 2-oxoisovalerate => 2-oxoisocaproate (M00432)
- Arginine biosynthesis, ornithine => arginine (M00844)
